One subsystem of bin_23_metaspades (gzampieri/coco_paper), a genome-scale metabolic model of an organism or community that the file does not name: 8 reactions and 11 genes.
The model file names no subsystems; reactions are grouped by the subsystem or pathway that their identifiers have in BiGG, VMH, KEGG or MetaCyc, so a group may be only a fragment of its pathway.

1. Menaquinone:FAD oxidoreductase
   FADH2 + Menaquinone 8 → FAD + Menaquinol 8  (cytosol)
   Genes: bin_23_metaspades__1_600

2. Quinon:iron(III) oxidoreductase
   2 Fe3+ [extracellular space] + Ubiquinol [cytosol] → 2 Fe2+ [extracellular space] + 2 H+ [extracellular space] + Ubiquinone [cytosol]

3. NADH dehydrogenase
   3 H+ [cytosol] + NADH [cytosol] + Ubiquinone [cytosol] → NAD+ [cytosol] + 2 H+ [extracellular space] + Ubiquinol [cytosol]
   Genes: bin_23_metaspades__1_153 or bin_23_metaspades__1_857

4. Hydrogenase (menaquinone8: 2 protons)
   2 H+ [cytosol] + H2 [cytosol] + Menaquinone 8 [cytosol] → Menaquinol 8 [cytosol] + 2 H+ [extracellular space]
   Genes: bin_23_metaspades__1_1710 and bin_23_metaspades__1_245 and bin_23_metaspades__1_664 and bin_23_metaspades__1_934

5. Ferredoxin NADH linked hydrogenase
   3 H+ + NADH + Ferredoxin (reduced form 4:2) → 2 H2 + NAD+ + Ferredoxin (oxidized form 4:2)  (cytosol)
   Genes: bin_23_metaspades__1_153 or (bin_23_metaspades__1_152 and bin_23_metaspades__1_153) or (bin_23_metaspades__1_152 and bin_23_metaspades__1_325)

6. Ferredoxin NADPH linked hydrogenase
   2 H2 + NADP+ + Ferredoxin (oxidized form 4:2) ⇌ 3 H+ + NADPH + Ferredoxin (reduced form 4:2)  (cytosol)
   Genes: bin_23_metaspades__1_153 or (bin_23_metaspades__1_152 and bin_23_metaspades__1_325)

7. Rubredoxin oxidoreductase
   NADH + 2 Rubredoxin oxidized → H+ + NAD+ + 2 Rubredoxin reduced  (cytosol)
   Genes: bin_23_metaspades__1_1773 or (bin_23_metaspades__1_1773 and bin_23_metaspades__1_617)

8. Rubredoxin oxygen reductase
   4 H+ + O2 + 4 Rubredoxin reduced → 2 H2O + 4 Rubredoxin oxidized  (cytosol)
   Genes: bin_23_metaspades__1_617

Genes: bin_23_metaspades__1_600, bin_23_metaspades__1_1710, bin_23_metaspades__1_245, bin_23_metaspades__1_664, bin_23_metaspades__1_934, bin_23_metaspades__1_153, bin_23_metaspades__1_152, bin_23_metaspades__1_325, bin_23_metaspades__1_857, bin_23_metaspades__1_1773, bin_23_metaspades__1_617

Subsystem: Energy Metabolism